Pathway: Metabolic pathways - Wielerella bovis (part 3 of 5)
KEGG pathway wbo01100
Organism: Wielerella bovis (Prokaryotes > Bacteria > Betaproteobacteria > Wielerella)
Derived from the reference map by orthology, which does not show that the pathway is active here.

Pimeloyl-ACP biosynthesis, BioC-BioH pathway, malonyl-ACP => pimeloyl-ACP (module M00572, partly present):
10. Pimeloyl-[acyl-carrier protein] methyl ester <=> Pimeloyl-[acyl-carrier protein]. Reaction R09725. No gene is listed for this step.

Riboflavin biosynthesis, plants and bacteria, GTP => riboflavin/FMN/FAD (module M00125, partly present):
1. GTP <=> 2,5-Diamino-6-(5-phospho-D-ribosylamino)pyrimidin-4(3H)-one. GTP + 4 H2O <=> Formate + 2,5-Diamino-6-(5-phospho-D-ribosylamino)pyrimidin-4(3H)-one + 2 Orthophosphate (R00425, EC 3.5.4.25). Catalysed by GTP cyclohydrolase II: ribA (MIS45_02540); 3,4-dihydroxy 2-butanone 4-phosphate synthase / GTP cyclohydrolase II: ribB (MIS45_05945).
2. 2,5-Diamino-6-(5-phospho-D-ribosylamino)pyrimidin-4(3H)-one <=> 5-Amino-6-(5'-phosphoribosylamino)uracil. 2,5-Diamino-6-(5-phospho-D-ribosylamino)pyrimidin-4(3H)-one + H2O <=> 5-Amino-6-(5'-phosphoribosylamino)uracil + Ammonia (R03459, EC 3.5.4.26). Catalysed by diaminohydroxyphosphoribosylaminopyrimidine deaminase / 5-amino-6-(5-phosphoribosylamino)uracil reductase: ribD (MIS45_10095).
3. 5-Amino-6-(5'-phosphoribosylamino)uracil <=> 5-Amino-6-(5'-phospho-D-ribitylamino)uracil. 5-Amino-6-(5'-phospho-D-ribitylamino)uracil + NADP+ <=> 5-Amino-6-(5'-phosphoribosylamino)uracil + NADPH + H+ (R03458, EC 1.1.1.193). Catalysed by diaminohydroxyphosphoribosylaminopyrimidine deaminase / 5-amino-6-(5-phosphoribosylamino)uracil reductase: ribD.
4. 5-Amino-6-(5'-phospho-D-ribitylamino)uracil <=> 5-Amino-6-(1-D-ribitylamino)uracil. Reaction R07280. No gene is listed for this step.
5. New starting compound: D-Ribulose 5-phosphate <=> L-3,4-Dihydroxybutan-2-one 4-phosphate. D-Ribulose 5-phosphate <=> L-3,4-Dihydroxybutan-2-one 4-phosphate + Formate (R07281, EC 4.1.99.12). Catalysed by 3,4-dihydroxy 2-butanone 4-phosphate synthase / GTP cyclohydrolase II: ribB.
6. 5-Amino-6-(1-D-ribitylamino)uracil + L-3,4-Dihydroxybutan-2-one 4-phosphate <=> 6,7-Dimethyl-8-(D-ribityl)lumazine. 5-Amino-6-(1-D-ribitylamino)uracil + L-3,4-Dihydroxybutan-2-one 4-phosphate <=> 6,7-Dimethyl-8-(D-ribityl)lumazine + 2 H2O + Orthophosphate (R04457, EC 2.5.1.78). Catalysed by 6,7-dimethyl-8-ribityllumazine synthase: ribH (MIS45_03000).
7. 6,7-Dimethyl-8-(D-ribityl)lumazine <=> Riboflavin. 2 6,7-Dimethyl-8-(D-ribityl)lumazine <=> Riboflavin + 5-Amino-6-(1-D-ribitylamino)uracil (R00066, EC 2.5.1.9). Catalysed by riboflavin synthase: MIS45_06385.
8. Riboflavin <=> FMN. ATP + Riboflavin <=> ADP + FMN (R00549, EC 2.7.1.26). Catalysed by riboflavin kinase / FMN adenylyltransferase: ribF (MIS45_10025).
9. FMN <=> FAD. ATP + FMN <=> Diphosphate + FAD (R00161, EC 2.7.7.2). Catalysed by riboflavin kinase / FMN adenylyltransferase: ribF.

Histidine biosynthesis, PRPP => histidine (module M00026, partly present):
1. 5-Phospho-alpha-D-ribose 1-diphosphate <=> 1-(5-Phospho-D-ribosyl)-ATP. 1-(5-Phospho-D-ribosyl)-ATP + Diphosphate <=> ATP + 5-Phospho-alpha-D-ribose 1-diphosphate (R01071, EC 2.4.2.17). Catalysed by ATP phosphoribosyltransferase: hisG (MIS45_04830); ATP phosphoribosyltransferase regulatory subunit: MIS45_06350.
2. 1-(5-Phospho-D-ribosyl)-ATP <=> Phosphoribosyl-AMP. 1-(5-Phospho-D-ribosyl)-ATP + H2O <=> Phosphoribosyl-AMP + Diphosphate (R04035, EC 3.6.1.31). Catalysed by phosphoribosyl-ATP pyrophosphohydrolase: MIS45_05440.
3. Phosphoribosyl-AMP <=> 5-(5-Phospho-D-ribosylaminoformimino)-1-(5-phosphoribosyl)-imidazole-4-carboxamide. Phosphoribosyl-AMP + H2O <=> 5-(5-Phospho-D-ribosylaminoformimino)-1-(5-phosphoribosyl)-imidazole-4-carboxamide (R04037, EC 3.5.4.19). Catalysed by phosphoribosyl-AMP cyclohydrolase: hisI (MIS45_05445).
4. 5-(5-Phospho-D-ribosylaminoformimino)-1-(5-phosphoribosyl)-imidazole-4-carboxamide <=> N-(5'-Phospho-D-1'-ribulosylformimino)-5-amino-1-(5''-phospho-D-ribosyl)-4-imidazolecarboxamide (R04640, EC 5.3.1.16). Catalysed by phosphoribosylformimino-5-aminoimidazole carboxamide ribotide isomerase: hisA (MIS45_07320).
5. N-(5'-Phospho-D-1'-ribulosylformimino)-5-amino-1-(5''-phospho-D-ribosyl)-4-imidazolecarboxamide <=> D-erythro-1-(Imidazol-4-yl)glycerol 3-phosphate. N-(5'-Phospho-D-1'-ribulosylformimino)-5-amino-1-(5''-phospho-D-ribosyl)-4-imidazolecarboxamide + L-Glutamine <=> D-erythro-1-(Imidazol-4-yl)glycerol 3-phosphate + 1-(5'-Phosphoribosyl)-5-amino-4-imidazolecarboxamide + L-Glutamate (R04558, EC 4.3.2.10). Catalysed by imidazole glycerol-phosphate synthase subunit HisF: hisF (MIS45_07165); imidazole glycerol-phosphate synthase subunit HisH: hisH (MIS45_07315).
6. D-erythro-1-(Imidazol-4-yl)glycerol 3-phosphate <=> 3-(Imidazol-4-yl)-2-oxopropyl phosphate. Reaction R03457. No gene is listed for this step.
7. 3-(Imidazol-4-yl)-2-oxopropyl phosphate <=> L-Histidinol phosphate. L-Histidinol phosphate + 2-Oxoglutarate <=> 3-(Imidazol-4-yl)-2-oxopropyl phosphate + L-Glutamate (R03243, EC 2.6.1.9). Catalysed by histidinol-phosphate aminotransferase: hisC.
8. L-Histidinol phosphate <=> L-Histidinol. Reaction R03013. No gene is listed for this step.
9. L-Histidinol <=> L-Histidinal. L-Histidinol + NAD+ <=> L-Histidinal + NADH + H+ (R03012, EC 1.1.1.23). Catalysed by histidinol dehydrogenase: hisD (MIS45_04820).
10. L-Histidinal <=> L-Histidine. L-Histidinal + H2O + NAD+ <=> L-Histidine + NADH + H+ (R01163, EC 1.1.1.23). Catalysed by histidinol dehydrogenase: hisD.

Methionine biosynthesis, aspartate => homoserine => methionine (module M00017, partly present):
1. L-Aspartate <=> 4-Phospho-L-aspartate. Reaction R00480 (MIS45_08990), as in step 1 of module M00016.
2. 4-Phospho-L-aspartate <=> L-Aspartate 4-semialdehyde. Reaction R02291 (asd), as in step 2 of module M00016.
3. L-Aspartate 4-semialdehyde <=> L-Homoserine. Reaction R01773 (MIS45_05135), as in step 3 of module M00018. Alternatively: Reaction R01775 (MIS45_05135), as in step 3 of module M00018.
4. L-Homoserine <=> O-Succinyl-L-homoserine. Succinyl-CoA + L-Homoserine <=> CoA + O-Succinyl-L-homoserine (R01777, EC 2.3.1.46). Catalysed by homoserine O-acetyltransferase/O-succinyltransferase: MIS45_04570.
5. O-Succinyl-L-homoserine <=> L-Cystathionine. O-Succinyl-L-homoserine + L-Cysteine <=> L-Cystathionine + Succinate (R03260, EC 2.5.1.48). Catalysed by cystathionine gamma-synthase: MIS45_02085.
6. From the product of step 3: L-Homoserine <=> O-Phospho-L-homoserine. Reaction R01771 (thrB), as in step 4 of module M00018.
7. O-Phospho-L-homoserine <=> L-Cystathionine. Reaction R13363. No gene is listed for this step.
8. L-Cystathionine <=> L-Homocysteine. Reaction R01286. No gene is listed for this step.
9. L-Homocysteine <=> L-Methionine. 5-Methyltetrahydropteroyltri-L-glutamate + L-Homocysteine <=> Tetrahydropteroyltri-L-glutamate + L-Methionine (R04405, EC 2.1.1.14). Catalysed by 5-methyltetrahydropteroyltriglutamate--homocysteine methyltransferase: metE (MIS45_03855).

C5 isoprenoid biosynthesis, non-mevalonate pathway (module M00096, partly present):
1. D-Glyceraldehyde 3-phosphate + Pyruvate <=> 1-Deoxy-D-xylulose 5-phosphate. Pyruvate + D-Glyceraldehyde 3-phosphate <=> 1-Deoxy-D-xylulose 5-phosphate + CO2 (R05636, EC 2.2.1.7). Catalysed by 1-deoxy-D-xylulose-5-phosphate synthase: dxs (MIS45_04435).
2. 1-Deoxy-D-xylulose 5-phosphate <=> 2-C-Methyl-D-erythritol 4-phosphate. 2-C-Methyl-D-erythritol 4-phosphate + NADP+ <=> 1-Deoxy-D-xylulose 5-phosphate + NADPH + H+ (R05688, EC 1.1.1.267). Catalysed by 1-deoxy-D-xylulose-5-phosphate reductoisomerase: ispC (MIS45_01120).
3. 2-C-Methyl-D-erythritol 4-phosphate <=> 4-(Cytidine 5'-diphospho)-2-C-methyl-D-erythritol. 2-C-Methyl-D-erythritol 4-phosphate + CTP <=> 4-(Cytidine 5'-diphospho)-2-C-methyl-D-erythritol + Diphosphate (R05633, EC 2.7.7.60). Catalysed by 2-C-methyl-D-erythritol 4-phosphate cytidylyltransferase: ispD (MIS45_01660).
4. 4-(Cytidine 5'-diphospho)-2-C-methyl-D-erythritol <=> 2-Phospho-4-(cytidine 5'-diphospho)-2-C-methyl-D-erythritol. 4-(Cytidine 5'-diphospho)-2-C-methyl-D-erythritol + ATP <=> 2-Phospho-4-(cytidine 5'-diphospho)-2-C-methyl-D-erythritol + ADP (R05634, EC 2.7.1.148). Catalysed by 4-diphosphocytidyl-2-C-methyl-D-erythritol kinase: ispE (MIS45_02415).
5. 2-Phospho-4-(cytidine 5'-diphospho)-2-C-methyl-D-erythritol <=> 2-C-Methyl-D-erythritol 2,4-cyclodiphosphate. 2-Phospho-4-(cytidine 5'-diphospho)-2-C-methyl-D-erythritol <=> 2-C-Methyl-D-erythritol 2,4-cyclodiphosphate + CMP (R05637, EC 4.6.1.12). Catalysed by 2-C-methyl-D-erythritol 2,4-cyclodiphosphate synthase: ispF (MIS45_01675).
6. 2-C-Methyl-D-erythritol 2,4-cyclodiphosphate <=> 1-Hydroxy-2-methyl-2-butenyl 4-diphosphate. 2-C-Methyl-D-erythritol 2,4-cyclodiphosphate + 2 Reduced ferredoxin <=> 1-Hydroxy-2-methyl-2-butenyl 4-diphosphate + H2O + 2 Oxidized ferredoxin (R08689, EC 1.17.7.1). Catalysed by (E)-4-hydroxy-3-methylbut-2-enyl-diphosphate synthase: ispG (MIS45_05245). Alternatively: 1-Hydroxy-2-methyl-2-butenyl 4-diphosphate + H2O + Oxidized flavodoxin <=> 2-C-Methyl-D-erythritol 2,4-cyclodiphosphate + Reduced flavodoxin (R10859, EC 1.17.7.3). Catalysed by (E)-4-hydroxy-3-methylbut-2-enyl-diphosphate synthase: ispG.
7. 1-Hydroxy-2-methyl-2-butenyl 4-diphosphate <=> Isopentenyl diphosphate. 1-Hydroxy-2-methyl-2-butenyl 4-diphosphate + 2 Reduced ferredoxin + 2 H+ <=> Isopentenyl diphosphate + 2 Oxidized ferredoxin + H2O (R05884, EC 1.17.7.4). Catalysed by 4-hydroxy-3-methylbut-2-en-1-yl diphosphate reductase: ispH (MIS45_00045).
8. Isopentenyl diphosphate <=> Dimethylallyl diphosphate. Reaction R01123. No gene is listed for this step.

Ubiquinone biosynthesis, prokaryotes, chorismate (+ polyprenyl-PP) => ubiquinol (module M00117, partly present):
1. Chorismate <=> 4-Hydroxybenzoate. 4-Hydroxybenzoate + Pyruvate <=> Chorismate (R01302, EC 4.1.3.40). Catalysed by chorismate lyase: MIS45_10475.
2. 4-Hydroxybenzoate + all-trans-Polyprenyl diphosphate <=> 4-Hydroxy-3-polyprenylbenzoate. all-trans-Polyprenyl diphosphate + 4-Hydroxybenzoate <=> 4-Hydroxy-3-polyprenylbenzoate + Diphosphate (R05000, EC 2.5.1.39). Catalysed by 4-hydroxybenzoate polyprenyltransferase: ubiA (MIS45_04610).
3. 4-Hydroxy-3-polyprenylbenzoate <=> 2-Polyprenylphenol. 2-Polyprenylphenol + CO2 <=> 4-Hydroxy-3-polyprenylbenzoate (R04985, EC 4.1.1.98). Catalysed by 4-hydroxy-3-polyprenylbenzoate decarboxylase: ubiD (MIS45_09620); flavin prenyltransferase: MIS45_05425.
4. 2-Polyprenylphenol <=> 2-Polyprenyl-6-hydroxyphenol. Reaction R08768. No gene is listed for this step.
5. 2-Polyprenyl-6-hydroxyphenol <=> 2-Polyprenyl-6-methoxyphenol. 2-Polyprenyl-6-hydroxyphenol + S-Adenosyl-L-methionine <=> 2-Polyprenyl-6-methoxyphenol + S-Adenosyl-L-homocysteine (R08769, EC 2.1.1.222). Catalysed by 2-polyprenyl-6-hydroxyphenyl methylase / 3-demethylubiquinone-9 3-methyltransferase: ubiG (MIS45_10200).
6. 2-Polyprenyl-6-methoxyphenol <=> 2-Methoxy-6-all-trans-polyprenyl-1,4-benzoquinol. Reaction R12658. No gene is listed for this step.
7. 2-Methoxy-6-all-trans-polyprenyl-1,4-benzoquinol <=> 5-Methoxy-2-methyl-3-(all-trans-polyprenyl)benzene-1,4-diol. S-Adenosyl-L-methionine + 2-Methoxy-6-all-trans-polyprenyl-1,4-benzoquinol <=> S-Adenosyl-L-homocysteine + 5-Methoxy-2-methyl-3-(all-trans-polyprenyl)benzene-1,4-diol (R09737, EC 2.1.1.201). Catalysed by demethylmenaquinone methyltransferase / 2-methoxy-6-polyprenyl-1,4-benzoquinol methylase: ubiE (MIS45_10335).
8. 5-Methoxy-2-methyl-3-(all-trans-polyprenyl)benzene-1,4-diol <=> 3-Demethylubiquinol. Reaction R12067. No gene is listed for this step.
9. 3-Demethylubiquinol <=> Ubiquinol. S-Adenosyl-L-methionine + 3-Demethylubiquinol <=> S-Adenosyl-L-homocysteine + Ubiquinol (R12657, EC 2.1.1.64). Catalysed by 2-polyprenyl-6-hydroxyphenyl methylase / 3-demethylubiquinone-9 3-methyltransferase: ubiG.

PreQ1 biosynthesis, GTP => 7-Aminomethyl-7-deazaguanine (module M00988, partly present):
1. GTP <=> Formamidopyrimidine nucleoside triphosphate. Reaction R00428 (folE2), as in step 1 of module M00126.
2. Formamidopyrimidine nucleoside triphosphate <=> 2,5-Diaminopyrimidine nucleoside triphosphate. Reaction R05046 (folE2), as in step 2 of module M00126.
3. 2,5-Diaminopyrimidine nucleoside triphosphate <=> 2,5-Diamino-6-(5'-triphosphoryl-3',4'-trihydroxy-2'-oxopentyl)-amino-4-oxopyrimidine. Reaction R05048 (folE2), as in step 3 of module M00126.
4. 2,5-Diamino-6-(5'-triphosphoryl-3',4'-trihydroxy-2'-oxopentyl)-amino-4-oxopyrimidine <=> 7,8-Dihydroneopterin 3'-triphosphate. Reaction R04639 (folE2), as in step 4 of module M00126.
5. 7,8-Dihydroneopterin 3'-triphosphate <=> 6-Carboxy-5,6,7,8-tetrahydropterin. Reaction R09959. No gene is listed for this step.
6. 6-Carboxy-5,6,7,8-tetrahydropterin <=> 7-Carboxy-7-carbaguanine. Reaction R10002. No gene is listed for this step.
7. 7-Carboxy-7-carbaguanine <=> 7-Cyano-7-carbaguanine. 2 ATP + Ammonia + 7-Carboxy-7-carbaguanine <=> 2 AMP + 2 Diphosphate + 7-Cyano-7-carbaguanine (R09978, EC 6.3.4.20). Catalysed by 7-cyano-7-deazaguanine synthase: queC (MIS45_09780).
8. 7-Cyano-7-carbaguanine <=> 7-Aminomethyl-7-carbaguanine. 7-Aminomethyl-7-carbaguanine + 2 NADP+ <=> 7-Cyano-7-carbaguanine + 2 NADPH + 2 H+ (R07605, EC 1.7.1.13). Catalysed by 7-cyano-7-deazaguanine reductase: queF (MIS45_10850).

De novo pyrimidine biosynthesis, glutamine (+ PRPP) => UMP (module M00051, partly present):
1. L-Glutamine <=> Carbamoyl phosphate. Reaction R00575. No gene is listed for this step.
2. Carbamoyl phosphate <=> N-Carbamoyl-L-aspartate. Carbamoyl phosphate + L-Aspartate <=> Orthophosphate + N-Carbamoyl-L-aspartate (R01397, EC 2.1.3.2). Catalysed by aspartate carbamoyltransferase catalytic subunit: pyrB (MIS45_05650); aspartate carbamoyltransferase regulatory subunit: pyrI (MIS45_05655).
3. N-Carbamoyl-L-aspartate <=> (S)-Dihydroorotate. (S)-Dihydroorotate + H2O <=> N-Carbamoyl-L-aspartate (R01993, EC 3.5.2.3). Catalysed by dihydroorotase: pyrC (MIS45_08605).
4. (S)-Dihydroorotate <=> Orotate. (S)-Dihydroorotate + Quinone <=> Orotate + Hydroquinone (R01868, EC 1.3.5.2). Catalysed by dihydroorotate dehydrogenase: MIS45_04760.
5. Orotate + 5-Phospho-alpha-D-ribose 1-diphosphate <=> Orotidine 5'-phosphate. Orotidine 5'-phosphate + Diphosphate <=> Orotate + 5-Phospho-alpha-D-ribose 1-diphosphate (R01870, EC 2.4.2.10). Catalysed by orotate phosphoribosyltransferase: pyrE (MIS45_05315).
6. Orotidine 5'-phosphate <=> UMP. Orotidine 5'-phosphate <=> UMP + CO2 (R00965, EC 4.1.1.23). Catalysed by orotidine-5'-phosphate decarboxylase: pyrF (MIS45_07490).

Pyridoxal phosphate biosynthesis, erythrose-4P => pyridoxal-P (module M00124, partly present):
1. D-Erythrose 4-phosphate <=> 4-Phospho-D-erythronate. Reaction R01825. No gene is listed for this step.
2. 4-Phospho-D-erythronate <=> 2-Oxo-3-hydroxy-4-phosphobutanoate. Reaction R04210. No gene is listed for this step.
3. 2-Oxo-3-hydroxy-4-phosphobutanoate <=> O-Phospho-4-hydroxy-L-threonine. O-Phospho-4-hydroxy-L-threonine + 2-Oxoglutarate <=> 2-Oxo-3-hydroxy-4-phosphobutanoate + L-Glutamate (R05085, EC 2.6.1.52). Catalysed by phosphoserine aminotransferase: serC (MIS45_04815).
4. O-Phospho-4-hydroxy-L-threonine <=> 2-Amino-3-oxo-4-phosphonooxybutyrate. O-Phospho-4-hydroxy-L-threonine + NAD+ <=> 2-Amino-3-oxo-4-phosphonooxybutyrate + NADH + H+ (R05681, EC 1.1.1.262). Catalysed by 4-hydroxythreonine-4-phosphate dehydrogenase: pdxA (MIS45_01125).
5. 2-Amino-3-oxo-4-phosphonooxybutyrate <=> 3-Amino-2-oxopropyl phosphate. 2-Amino-3-oxo-4-phosphonooxybutyrate <=> 3-Amino-2-oxopropyl phosphate + CO2 (R07406, EC 1.1.1.262). Catalysed by 4-hydroxythreonine-4-phosphate dehydrogenase: pdxA.
6. 3-Amino-2-oxopropyl phosphate <=> Pyridoxine phosphate. 3-Amino-2-oxopropyl phosphate + 1-Deoxy-D-xylulose 5-phosphate <=> Pyridoxine phosphate + Orthophosphate + 2 H2O (R05838, EC 2.6.99.2). Catalysed by pyridoxine 5-phosphate synthase: pdxJ (MIS45_06635).
7. Pyridoxine phosphate <=> Pyridoxal phosphate. Pyridoxine phosphate + Oxygen <=> Hydrogen peroxide + Pyridoxal phosphate (R00278, EC 1.4.3.5). Catalysed by pyridoxamine 5'-phosphate oxidase: pdxH (MIS45_00440).

Citrate cycle, second carbon oxidation, 2-oxoglutarate => oxaloacetate (module M00011, partly present):
1. 2-Oxoglutarate + Enzyme N6-(lipoyl)lysine => [Dihydrolipoyllysine-residue succinyltransferase] S-succinyldihydrolipoyllysine. Reaction R00621 then R03316 or R01700. No gene is listed for this step.
2. [Dihydrolipoyllysine-residue succinyltransferase] S-succinyldihydrolipoyllysine => Succinyl-CoA + Enzyme N6-(dihydrolipoyl)lysine. Reaction R02570. No gene is listed for this step.
3. Enzyme N6-(dihydrolipoyl)lysine <=> Enzyme N6-(lipoyl)lysine. Enzyme N6-(dihydrolipoyl)lysine + NAD+ <=> Enzyme N6-(lipoyl)lysine + NADH + H+ (R07618, EC 1.8.1.4). Catalysed by dihydrolipoyl dehydrogenase: lpdA (MIS45_04615), MIS45_08680.
4. Succinyl-CoA <=> Succinate. Succinyl-CoA + Acetate <=> Acetyl-CoA + Succinate (R10343, EC 2.8.3.18). Catalysed by succinyl-CoA:acetate CoA-transferase: MIS45_04325.
5. Succinate <=> Fumarate. Reaction R02164. No gene is listed for this step.
6. Fumarate <=> (S)-Malate. (S)-Malate <=> Fumarate + H2O (R01082, EC 4.2.1.2). Catalysed by fumarate hydratase, class I: MIS45_02890.
7. (S)-Malate <=> Oxaloacetate. (S)-Malate + Quinone <=> Oxaloacetate + Hydroquinone (R00361, EC 1.1.5.4). Catalysed by malate dehydrogenase (quinone): mqo (MIS45_06455).

Adenine ribonucleotide degradation, AMP => Urate (module M00958, partly present):
1. AMP <=> IMP. Reaction R00181. No gene is listed for this step.
2. IMP <=> Inosine. IMP + H2O <=> Inosine + Orthophosphate (R01126, EC 3.1.3.5). Catalysed by 5'/3'-nucleotidase: surE (MIS45_02790).
3. From the substrate of step 1: AMP <=> Adenosine. AMP + H2O <=> Adenosine + Orthophosphate (R00183, EC 3.1.3.5). Catalysed by 5'/3'-nucleotidase: surE.
4. Adenosine <=> Inosine. Adenosine + H2O <=> Inosine + Ammonia (R01560, EC 3.5.4.4). Catalysed by purine-nucleoside/S-methyl-5'-thioadenosine phosphorylase / adenosine deaminase: pgeF (MIS45_06670).
5. Inosine <=> Hypoxanthine. Inosine + Orthophosphate <=> Hypoxanthine + alpha-D-Ribose 1-phosphate (R01863, EC 2.4.2.1). Catalysed by purine-nucleoside phosphorylase: deoD (MIS45_07155); purine-nucleoside/S-methyl-5'-thioadenosine phosphorylase / adenosine deaminase: pgeF.
6. Hypoxanthine <=> Xanthine. Reaction R01768 or R01769. No gene is listed for this step.
7. Xanthine <=> Urate. Reaction R02103 or R02107. No gene is listed for this step.

Pantothenate biosynthesis, valine/L-aspartate => pantothenate (module M00119, partly present):
1. L-Valine <=> 3-Methyl-2-oxobutanoic acid. Reaction R01214 (MIS45_08485), as in step 5 of module M00019.
2. 3-Methyl-2-oxobutanoic acid <=> 2-Dehydropantoate. 5,10-Methylenetetrahydrofolate + 3-Methyl-2-oxobutanoic acid + H2O <=> Tetrahydrofolate + 2-Dehydropantoate (R01226, EC 2.1.2.11). Catalysed by 3-methyl-2-oxobutanoate hydroxymethyltransferase: panB (MIS45_05605).
3. 2-Dehydropantoate <=> (R)-Pantoate. Reaction R02472. No gene is listed for this step.
4. New starting compound: L-Aspartate <=> beta-Alanine. Reaction R00489. No gene is listed for this step.
5. (R)-Pantoate + beta-Alanine <=> Pantothenate. ATP + (R)-Pantoate + beta-Alanine <=> AMP + Diphosphate + Pantothenate (R02473, EC 6.3.2.1). Catalysed by pantoate--beta-alanine ligase: panC (MIS45_05895).

Isoleucine biosynthesis, pyruvate => 2-oxobutanoate (module M00535, partly present):
1. Pyruvate <=> (R)-2-Methylmalate. Reaction R07399. No gene is listed for this step.
2. (R)-2-Methylmalate <=> 2-Methylmaleate. (R)-2-Methylmalate <=> 2-Methylmaleate + H2O (R03896, EC 4.2.1.35). Catalysed by 3-isopropylmalate/(R)-2-methylmalate dehydratase large subunit: leuC; 3-isopropylmalate/(R)-2-methylmalate dehydratase small subunit: leuD.
3. 2-Methylmaleate <=> D-erythro-3-Methylmalate. 2-Methylmaleate + H2O <=> D-erythro-3-Methylmalate (R03898, EC 4.2.1.35). Catalysed by 3-isopropylmalate/(R)-2-methylmalate dehydratase large subunit: leuC; 3-isopropylmalate/(R)-2-methylmalate dehydratase small subunit: leuD.
4. D-erythro-3-Methylmalate <=> 2-Oxobutanoate. 2-Oxobutanoate + CO2 + NADH + H+ <=> D-erythro-3-Methylmalate + NAD+ (R00994, EC 1.1.1.85). Catalysed by 3-isopropylmalate dehydrogenase: leuB.

Cysteine biosynthesis, methionine => cysteine (module M00609, partly present):
1. L-Methionine <=> S-Adenosyl-L-methionine. Orthophosphate + Diphosphate + S-Adenosyl-L-methionine <=> ATP + L-Methionine + H2O (R00177, EC 2.5.1.6). Catalysed by S-adenosylmethionine synthetase: metK (MIS45_03910).
2. S-Adenosyl-L-methionine <=> S-Adenosyl-L-homocysteine. Reaction R10404. No gene is listed for this step.
3. S-Adenosyl-L-homocysteine <=> S-Ribosyl-L-homocysteine. S-Adenosyl-L-homocysteine + H2O <=> S-Ribosyl-L-homocysteine + Adenine (R00194, EC 3.2.2.9). Catalysed by adenosylhomocysteine nucleosidase: MIS45_04285.
4. S-Ribosyl-L-homocysteine <=> L-Homocysteine. S-Ribosyl-L-homocysteine <=> (S)-4,5-Dihydroxypentane-2,3-dione + L-Homocysteine (R01291, EC 4.4.1.21). Catalysed by S-ribosylhomocysteine lyase: MIS45_04280.
5. L-Homocysteine <=> L-Cystathionine. Reaction R10305. No gene is listed for this step.
6. L-Cystathionine <=> L-Cysteine. Reaction R01001. No gene is listed for this step.

Serine biosynthesis, glycerate-3P => serine (module M00020, partly present):
1. 3-Phospho-D-glycerate <=> 3-Phosphonooxypyruvate. Reaction R01513. No gene is listed for this step.
2. 3-Phosphonooxypyruvate <=> O-Phospho-L-serine. O-Phospho-L-serine + 2-Oxoglutarate <=> 3-Phosphonooxypyruvate + L-Glutamate (R04173, EC 2.6.1.52). Catalysed by phosphoserine aminotransferase: serC.
3. O-Phospho-L-serine <=> L-Serine. O-Phospho-L-serine + H2O <=> L-Serine + Orthophosphate (R00582, EC 3.1.3.3). Catalysed by phosphoserine phosphatase: serB (MIS45_06940).

C10-C20 isoprenoid biosynthesis, bacteria (module M00364, partly present):
1. Dimethylallyl diphosphate + Isopentenyl diphosphate <=> Geranyl diphosphate. Dimethylallyl diphosphate + Isopentenyl diphosphate <=> Diphosphate + Geranyl diphosphate (R01658, EC 2.5.1.1). Catalysed by farnesyl diphosphate synthase: MIS45_00890.
2. Geranyl diphosphate + Isopentenyl diphosphate <=> trans,trans-Farnesyl diphosphate. Geranyl diphosphate + Isopentenyl diphosphate <=> Diphosphate + trans,trans-Farnesyl diphosphate (R02003, EC 2.5.1.10). Catalysed by farnesyl diphosphate synthase: MIS45_00890.
3. trans,trans-Farnesyl diphosphate + Isopentenyl diphosphate <=> Geranylgeranyl diphosphate. Reaction R02061. No gene is listed for this step.

Polyamine biosynthesis, arginine => agmatine => putrescine => spermidine (module M00133, partly present):
1. L-Arginine <=> Agmatine. Reaction R00566. No gene is listed for this step.
2. Agmatine <=> Putrescine. Reaction R01157. No gene is listed for this step.
3. New starting compound: S-Adenosyl-L-methionine <=> S-Adenosylmethioninamine. S-Adenosyl-L-methionine + H+ <=> S-Adenosylmethioninamine + CO2 (R00178, EC 4.1.1.50). Catalysed by S-adenosylmethionine decarboxylase: speD (MIS45_04975).
4. S-Adenosylmethioninamine + Putrescine <=> Spermidine. S-Adenosylmethioninamine + Putrescine <=> 5'-Methylthioadenosine + Spermidine (R01920, EC 2.5.1.16). Catalysed by spermidine synthase: MIS45_04395, MIS45_04635.

C4-dicarboxylic acid cycle, NADP - malic enzyme type (module M00172, partly present):
1. Phosphoenolpyruvate <=> Oxaloacetate. Orthophosphate + Oxaloacetate <=> H2O + Phosphoenolpyruvate + CO2 (R00345, EC 4.1.1.31). Catalysed by phosphoenolpyruvate carboxylase: ppc (MIS45_04170).
2. Oxaloacetate <=> (S)-Malate. Reaction R00343. No gene is listed for this step.
3. (S)-Malate <=> Pyruvate + CO2. (S)-Malate + NADP+ <=> Pyruvate + CO2 + NADPH + H+ (R00216, EC 1.1.1.40). Catalysed by malate dehydrogenase (oxaloacetate-decarboxylating)(NADP+): MIS45_07305.
4. Pyruvate <=> Phosphoenolpyruvate. Reaction R00206. No gene is listed for this step.

UDP-Glc biosynthesis, Glc => UDP-Glc (module M00549, partly present):
1. alpha-D-Glucose <=> alpha-D-Glucose 6-phosphate. ATP + alpha-D-Glucose <=> ADP + alpha-D-Glucose 6-phosphate (R01786, EC 2.7.1.2). Catalysed by glucokinase: MIS45_01355.
2. alpha-D-Glucose 6-phosphate <=> D-Glucose 1-phosphate. Reaction R00959. No gene is listed for this step.
3. D-Glucose 1-phosphate <=> UDP-glucose. UTP + D-Glucose 1-phosphate <=> Diphosphate + UDP-glucose (R00289, EC 2.7.7.9). Catalysed by UTP--glucose-1-phosphate uridylyltransferase: galU (MIS45_01900).

Guanine ribonucleotide degradation, GMP => Urate (module M00959, partly present):
1. GMP <=> Guanosine. GMP + H2O <=> Guanosine + Orthophosphate (R01227, EC 3.1.3.5). Catalysed by 5'/3'-nucleotidase: surE.
2. Guanosine <=> Guanine. Guanosine + Orthophosphate <=> Guanine + alpha-D-Ribose 1-phosphate (R02147, EC 2.4.2.1). Catalysed by purine-nucleoside phosphorylase: deoD; purine-nucleoside/S-methyl-5'-thioadenosine phosphorylase / adenosine deaminase: pgeF.
3. Guanine <=> Xanthine. Reaction R01676. No gene is listed for this step.
4. Xanthine <=> Urate. Reaction R02103 or R02107. No gene is listed for this step.

GDP-DDmanHep biosynthesis, sedoheptulose-7P => GDP-DDmanHep (module M01028, partly present):
1. Sedoheptulose 7-phosphate <=> D-glycero-alpha-D-manno-Heptose 7-phosphate (R09769, EC 5.3.1.28). Catalysed by D-sedoheptulose 7-phosphate isomerase: MIS45_05575.
2. D-glycero-alpha-D-manno-Heptose 7-phosphate <=> D-glycero-alpha-D-manno-Heptose 1,7-bisphosphate. Reaction R09770. No gene is listed for this step.
3. D-glycero-alpha-D-manno-Heptose 1,7-bisphosphate <=> D-glycero-alpha-D-manno-Heptose 1-phosphate. D-glycero-alpha-D-manno-Heptose 1,7-bisphosphate + H2O <=> D-glycero-alpha-D-manno-Heptose 1-phosphate + Orthophosphate (R09771, EC 3.1.3.83). Catalysed by D-glycero-D-manno-heptose 1,7-bisphosphate phosphatase: gmhB.
4. D-glycero-alpha-D-manno-Heptose 1-phosphate <=> GDP-D-glycero-alpha-D-manno-heptose. Reaction R09772. No gene is listed for this step.

Further reactions:
  3-Oxopropanoate <=> 3-Hydroxypropanoate. 3-Hydroxypropanoate + NADP+ <=> 3-Oxopropanoate + NADPH + H+ (R09289, EC 1.1.1.-). Catalysed by 3-hydroxy acid dehydrogenase / malonic semialdehyde reductase: MIS45_10195.
  Pyruvate <=> Phosphoenolpyruvate. ATP + Pyruvate + H2O <=> AMP + Phosphoenolpyruvate + Orthophosphate (R00199, EC 2.7.9.2). Catalysed by pyruvate, water dikinase: ppsA (MIS45_03925).
  2-Oxoglutarate <=> L-Glutamate. L-Glutamate + NADP+ + H2O <=> 2-Oxoglutarate + Ammonia + NADPH + H+ (R00248, EC 1.4.1.4). Catalysed by glutamate dehydrogenase (NADP+): gdhA (MIS45_05465).
  5'-Methylthioadenosine <=> 5-Methylthio-D-ribose. 5'-Methylthioadenosine + H2O <=> Adenine + 5-Methylthio-D-ribose (R01401, EC 3.2.2.9). Catalysed by adenosylhomocysteine nucleosidase: MIS45_04285.
  5'-Methylthioadenosine <=> S-Methyl-5-thio-D-ribose 1-phosphate. 5'-Methylthioadenosine + Orthophosphate <=> Adenine + S-Methyl-5-thio-D-ribose 1-phosphate (R01402, EC 2.4.2.28). Catalysed by purine-nucleoside/S-methyl-5'-thioadenosine phosphorylase / adenosine deaminase: pgeF.
  4-Methylthio-2-oxobutanoic acid <=> L-Methionine. 4-Methylthio-2-oxobutanoic acid + L-Glutamate <=> L-Methionine + 2-Oxoglutarate (R07396, EC 2.6.1.57). Catalysed by aromatic-amino-acid transaminase: MIS45_03915.
  Uroporphyrinogen III <=> Precorrin 2. 2 S-Adenosyl-L-methionine + Uroporphyrinogen III <=> 2 S-Adenosyl-L-homocysteine + Precorrin 2 (R03194, EC 2.1.1.107). Catalysed by uroporphyrin-III C-methyltransferase: MIS45_06270.
  Geranylgeranyl diphosphate <=> Prephytoene diphosphate. 2 Geranylgeranyl diphosphate <=> Diphosphate + Prephytoene diphosphate (R02065, EC 2.5.1.32). Catalysed by 15-cis-phytoene synthase: hpnD (MIS45_05280).
  Prephytoene diphosphate <=> 15-cis-Phytoene. Prephytoene diphosphate <=> Diphosphate + 15-cis-Phytoene (R04218, EC 2.5.1.32). Catalysed by 15-cis-phytoene synthase: hpnD.
  trans-Anhydromevalonate 5-phosphate <=> Isopentenyl phosphate. trans-Anhydromevalonate 5-phosphate <=> Isopentenyl phosphate + CO2 (R12895, EC 4.1.1.126). Catalysed by flavin prenyltransferase: MIS45_05425.
  CTP + D-Ribitol 5-phosphate <=> CDP-ribitol. CTP + D-Ribitol 5-phosphate <=> Diphosphate + CDP-ribitol (R02921, EC 2.7.7.40). Catalysed by ribitol-5-phosphate 2-dehydrogenase (NADP+) / D-ribitol-5-phosphate cytidylyltransferase: MIS45_03430.
  L-Lysine <=> D-Lysine (R00460, EC 5.1.1.10). Catalysed by amino-acid racemase: MIS45_05730; amino-acid racemase: alr (MIS45_02060).
  Hydroxypyruvate <=> D-Glycerate. D-Glycerate + NAD+ <=> Hydroxypyruvate + NADH + H+ (R01388, EC 1.1.1.29). Catalysed by glycerate dehydrogenase: MIS45_00320.
  D-Glycerate <=> 2-Phospho-D-glycerate. D-Glycerate + ATP <=> 2-Phospho-D-glycerate + ADP (R08572, EC 2.7.1.165). Catalysed by glycerate 2-kinase: MIS45_04060.
  2-Phosphoglycolate <=> Glycolate. 2-Phosphoglycolate + H2O <=> Glycolate + Orthophosphate (R01334, EC 3.1.3.18). Catalysed by phosphoglycolate phosphatase: MIS45_05665.
  Glycine <=> Ammonia. Glycine + Tetrahydrofolate + NAD+ <=> 5,10-Methylenetetrahydrofolate + Ammonia + CO2 + NADH + H+ (R01221, EC 1.4.1.27). Catalysed by dihydrolipoyl dehydrogenase: lpdA, MIS45_08680; glycine cleavage system H protein: gcvH (MIS45_05370).
  1,4-Dihydroxy-2-naphthoate + all-trans-Polyprenyl diphosphate <=> Demethylmenaquinol. all-trans-Polyprenyl diphosphate + 1,4-Dihydroxy-2-naphthoate <=> Demethylmenaquinol + Diphosphate + CO2 (R10757, EC 2.5.1.74). Catalysed by 1,4-dihydroxy-2-naphthoate polyprenyltransferase: menA (MIS45_08155).
  Demethylmenaquinol <=> Menaquinol. Demethylmenaquinol + S-Adenosyl-L-methionine <=> Menaquinol + S-Adenosyl-L-homocysteine (R09736, EC 2.1.1.163). Catalysed by demethylmenaquinone methyltransferase / 2-methoxy-6-polyprenyl-1,4-benzoquinol methylase: ubiE.
  D-Xylulose <=> D-Xylulose 5-phosphate. ATP + D-Xylulose <=> ADP + D-Xylulose 5-phosphate (R01639, EC 2.7.1.17). Catalysed by xylulokinase: xylB (MIS45_02600).
  Coproporphyrin III <=> Fe-coproporphyrin III. Fe-coproporphyrin III + 2 H+ <=> Coproporphyrin III + Fe2+ (R11329, EC 4.99.1.9). Catalysed by protoporphyrin/coproporphyrin ferrochelatase: hemH.
  Nicotinate D-ribonucleotide <=> Deamino-NAD+. ATP + Nicotinate D-ribonucleotide <=> Diphosphate + Deamino-NAD+ (R03005, EC 2.7.7.18). Catalysed by nicotinate-nucleotide adenylyltransferase: nadD (MIS45_10605).
  Deamino-NAD+ <=> NAD+. ATP + Deamino-NAD+ + Ammonia <=> AMP + Diphosphate + NAD+ (R00189, EC 6.3.1.5). Catalysed by NAD+ synthase: nadE (MIS45_10250).
